Vitamin B6 metabolism in Lactiplantibacillus plantarum subsp. plantarum NC8
Subsystem of Lactobacillus plantarum subsp. plantarum NC8 (Tjmoutinho/Lactobacillus), a genome-scale metabolic model of Lactiplantibacillus plantarum subsp. plantarum NC8. It holds 7 reactions and 4 genes.
The model file names no subsystems; reactions are grouped by the subsystem or pathway that their identifiers have in BiGG, VMH, KEGG or MetaCyc, so a group may be only a fragment of its pathway.

1. D-erythrose 4-phosphate:NAD+ oxidoreductase, EC 1.2.1.72
   H2O + NAD + D-Erythrose4-phosphate -> NADH + 2 H+ + 4-Phosphoerythronate  (cytosol)
   Genes: 1036177_._3_._peg_._1284

2. ATP:pyridoxal 5'-phosphotransferase, EC 2.7.1.35
   ATP + Pyridoxal <-> ADP + Pyridoxal phosphate + H+  (cytosol)
   Genes: 1036177_._3_._peg_._1099

3. O-Phospho-4-hydroxy-L-threonine phospho-lyase (adding water), EC 4.2.3.1
   H2O + 4-(Phosphonooxy)-threonine -> Phosphate + 4-Hydroxy-L-threonine  (cytosol)
   Genes: 1036177_._3_._peg_._2892

4. ATP:pyridoxine 5'-phosphotransferase, EC 2.7.1.-, 2.7.1.35
   ATP + Pyridoxol <-> ADP + H+ + Pyridoxine phosphate  (cytosol)
   Genes: 1036177_._3_._peg_._1099

5. ATP:pyridoxal 5'-phosphotransferase, EC 2.7.1.35
   ATP + PM <-> ADP + H+ + Pyridoxamine phosphate  (cytosol)
   Genes: 1036177_._3_._peg_._1099

6. O-Phospho-4-hydroxy-L-threonine:2-oxoglutarate aminotransferase, EC 2.6.1.52
   2-Oxoglutarate + 4-(Phosphonooxy)-threonine <-> L-Glutamate + 2-Oxo-3-hydroxy-4-phosphobutanoate  (cytosol)
   Genes: 1036177_._3_._peg_._785

7. Pyridoxal 5-phosphate synthase
   L-Glutamine + Glyceraldehyde3-phosphate + D-Ribulose5-phosphate -> 3 H2O + Phosphate + Pyridoxal phosphate + L-Glutamate + H+  (cytosol)

Genes: 1036177_._3_._peg_._1284, 1036177_._3_._peg_._1099, 1036177_._3_._peg_._2892, 1036177_._3_._peg_._785